Sphingolipid Metabolism in Homo sapiens
Subsystem of Shen2019 (dwgoblue/SCOOTI), a genome-scale metabolic model of Homo sapiens. It holds 79 reactions and 39 genes.

- galactosyl glucosyl ceramide + UDPgalactose -> H+ + trihexosyl ceramide (homo sapiens) + UDP in the cytosol. Lactosylceramide 4-alpha-galactosyltransferase, encoded by A4GALT.
- H2O + sulfatide galactocerebroside (homo sapiens) -> galactocerebroside (homo sapiens) + H+ + Sulfate in the lysosome. Arylsulfatase A, encoded by ARSA.
- galactocerebroside (homo sapiens) + H2O -> ceramide (homo sapiens) + D-Galactose in the lysosome. Galactocerebrosidase, encoded by GALC.
- ceramide (homo sapiens) + H2O -> R total + Sphingosine in the lysosome. N-acylsphingosine amidohydrolase, encoded by ASAH1 or ASAH1.
- galactocerebroside (homo sapiens) + UDPgalactose -> Digalactosylceramide + H+ + UDP in the Golgi apparatus. UDP-GlcNAc:betaGal beta-1,3-N-acetylglucosaminyltransferase 3, Golgi apparatus, encoded by B3GNT3.
- Digalactosylceramide + 3'-Phosphoadenylyl sulfate -> Digalactosylceramidesulfate + H+ + Adenosine 3',5'-bisphosphate in the Golgi apparatus. Galactosylceramide sulfotransferase (EC 2.8.2.11), encoded by GAL3ST1.
- glucocerebroside (homo sapiens) + UDPgalactose -> galactosyl glucosyl ceramide + H+ + UDP in the Golgi apparatus. UDP-GlcNAc:betaGal beta-1,3-N-acetylglucosaminyltransferase 3, Golgi apparatus, encoded by B3GNT3.
- galactosyl glucosyl ceramide + UDPgalactose -> H+ + trihexosyl ceramide (homo sapiens) + UDP in the Golgi apparatus. Lactosylceramide 4-alpha-galactosyltransferase, encoded by A4GALT.
- trihexosyl ceramide (homo sapiens) + UDP-N-acetyl-D-galactosamine -> globoside (homo sapiens) + H+ + UDP in the Golgi apparatus. Beta-1,3-galactosyltransferase 3, encoded by B3GALNT1 or B3GALNT1 or B3GALNT1 or B3GALNT1.
- globoside (homo sapiens) + UDPgalactose -> galactosylgloboside (homo sapiens) + H+ + UDP in the Golgi apparatus. Beta-1,3-galactosyltransferase 5, encoded by B3GALT5 or B3GALT5 or B3GALT5 or B3GALT5 or B3GALT5.
- galactosylgloboside (homo sapiens) + UDP-N-acetyl-D-glucosamine -> GlcNAc-Gal globoside (homo sapiens) + H+ + UDP in the Golgi apparatus. UDP-GlcNAc:betaGal beta-1,3-N-acetylglucosaminyltransferase 3, Golgi apparatus, encoded by B3GNT3.
- GlcNAc-Gal globoside (homo sapiens) + UDPgalactose -> Gal-GlcNAc-Gal globoside (homo sapiens) + H+ + UDP in the Golgi apparatus. UDP-GlcNAc:betaGal beta-1,3-N-acetylglucosaminyltransferase 3, Golgi apparatus, encoded by B3GNT3.
- galactosylgloboside (homo sapiens) + GDP-L-fucose -> fucosyl galactosylgloboside (homo sapiens) + GDP + H+ in the Golgi apparatus. Galactoside 2-alpha-L-fucosyltransferase 1, encoded by FUT1.
- CMP-N-acetylneuraminate + galactosylgloboside (homo sapiens) -> sialyl galactosylgloboside (homo sapiens) + CMP + H+ in the Golgi apparatus. Beta-galactoside alpha-2,3-sialyltransferase, Golgi apparatus, encoded by ST3GAL2.
- sialyl galactosylgloboside (homo sapiens) + CMP-N-acetylneuraminate -> sialyl (1,3) sialyl (2,6) galactosylgloboside (homo sapiens) + CMP + H+ in the Golgi apparatus. Alpha-N-acetylgalactosaminide alpha-2,6-sialyltransferase 2, encoded by ST6GALNAC2.
- sialyl galactosylgloboside (homo sapiens) + CMP-N-acetylneuraminate -> sialyl (2,3) sialyl (2,6) galactosylgloboside (homo sapiens) + CMP + H+ in the Golgi apparatus. Alpha-N-acetylgalactosaminide alpha-2,6-sialyltransferase 2, encoded by ST6GALNAC2.
- sialyl galactosylgloboside (homo sapiens) + CMP-N-acetylneuraminate -> disialyl galactosylgloboside (homo sapiens) + CMP + H+ in the Golgi apparatus. Beta-galactoside alpha-2,3-sialyltransferase, encoded by ST8SIA1.
- N-Acetyl-D-galactosamine + globoside (homo sapiens) -> beta GalNAc globoside (homo sapiens) + H2O in the Golgi apparatus. UDP-GlcNAc:betaGal beta-1,3-N-acetylglucosaminyltransferase 3, Golgi apparatus, encoded by B3GNT3.
- globoside (homo sapiens) + UDP-N-acetyl-D-galactosamine -> alpha GalNAc globoside (homo sapiens) + H+ + UDP in the Golgi apparatus. globoside alpha-1,3-N-acetylgalactosaminyltransferase 1, encoded by GBGT1.
- trihexosyl ceramide (homo sapiens) + UDPgalactose -> Gal-Gal-Gal-Glc-Cer (homo sapiens) + H+ + UDP in the Golgi apparatus. UDP-GlcNAc:betaGal beta-1,3-N-acetylglucosaminyltransferase 3, Golgi apparatus, encoded by B3GNT3.
- Gal-Gal-Gal-Glc-Cer (homo sapiens) + UDPgalactose -> Gal-Gal-Gal-Gal-Glc-Cer (homo sapiens) + H+ + UDP in the Golgi apparatus. UDP-GlcNAc:betaGal beta-1,3-N-acetylglucosaminyltransferase 3, Golgi apparatus, encoded by B3GNT3.
- Gal-Gal-Gal-Gal-Glc-Cer (homo sapiens) + UDPgalactose -> Gal-Gal-Gal-Gal-Gal-Glc-Cer (homo sapiens) + H+ + UDP in the Golgi apparatus. UDP-GlcNAc:betaGal beta-1,3-N-acetylglucosaminyltransferase 3, Golgi apparatus, encoded by B3GNT3.
- galactosyl glucosyl ceramide + UDP-N-acetyl-D-galactosamine -> GA2 (homo sapiens) + H+ + UDP in the Golgi apparatus. Beta-1,4 N-acetylgalactosaminyltransferase, encoded by B4GALNT1.
- GA2 (homo sapiens) + UDPgalactose -> GA1 (homo sapiens) + H+ + UDP in the Golgi apparatus. Beta-1,3-galactosyltransferase 4, encoded by B3GALT4.
- CMP-N-acetylneuraminate + GA1 (homo sapiens) -> CMP + GM1b (homo sapiens) + H+ in the Golgi apparatus. CMP-N-acetylneuraminate-beta-galactosamide-alpha-2,3-sialyltransferase, Golgi apparatus, encoded by ST3GAL2.
- CMP-N-acetylneuraminate + GM1b (homo sapiens) -> CMP + GD1a (homo sapiens) + H+ in the Golgi apparatus. Alpha-N-acetylgalactosaminide alpha-2,6-sialyltransferase 3, encoded by ST6GALNAC3 or ST6GALNAC6 or ST6GALNAC5.
- CMP-N-acetylneuraminate + GD1a (homo sapiens) -> CMP + GT1aalpha (homo sapiens) + H+ in the Golgi apparatus. Alpha-N-acetylgalactosaminide alpha-2,6-sialyltransferase 2, encoded by ST6GALNAC2.
- CMP-N-acetylneuraminate + GT1aalpha (homo sapiens) -> CMP + GQ1balpha (homo sapiens) + H+ in the Golgi apparatus. Alpha-N-acetylgalactosaminide alpha-2,6-sialyltransferase 2, encoded by ST6GALNAC2.
- CMP-N-acetylneuraminate + GM1b (homo sapiens) -> CMP + GD1c (homo sapiens) + H+ in the Golgi apparatus. Beta-galactoside alpha-2,3-sialyltransferase, encoded by ST8SIA5.
- CMP-N-acetylneuraminate + GA2 (homo sapiens) -> CMP + GM2alpha (homo sapiens) + H+ in the Golgi apparatus. Alpha-N-acetylgalactosaminide alpha-2,6-sialyltransferase 2, encoded by ST6GALNAC2.
- GM2alpha (homo sapiens) + UDPgalactose -> GM1alpha (homo sapiens) + H+ + UDP in the Golgi apparatus. UDP-GlcNAc:betaGal beta-1,3-N-acetylglucosaminyltransferase 3, Golgi apparatus, encoded by B3GNT3.
- CMP-N-acetylneuraminate + GM1alpha (homo sapiens) -> CMP + GD1beta (homo sapiens) + H+ in the Golgi apparatus. Alpha-N-acetylgalactosaminide alpha-2,6-sialyltransferase 2, encoded by ST6GALNAC2.
- CMP-N-acetylneuraminate + galactosyl glucosyl ceramide -> CMP + ganglioside GM3 (homo sapiens) + H+ in the Golgi apparatus. Lactosylceramide alpha-2,3-sialyltransferase, Golgi apparatus, encoded by ST3GAL5.
- ganglioside GM3 (homo sapiens) + UDP-N-acetyl-D-galactosamine -> ganglioside GM2 (homo sapiens) + H+ + UDP in the Golgi apparatus. Beta-1,4 N-acetylgalactosaminyltransferase, encoded by B4GALNT1.
- ganglioside GM2 (homo sapiens) + UDPgalactose -> ganglioside GM1 (homo sapiens) + H+ + UDP in the Golgi apparatus. Beta-1,3-galactosyltransferase 4, encoded by B3GALT4.
- CMP-N-acetylneuraminate + ganglioside GM1 (homo sapiens) -> CMP + GD1a (homo sapiens) + H+ in the Golgi apparatus. CMP-N-acetylneuraminate-beta-galactosamide-alpha-2,3-sialyltransferase, Golgi apparatus, encoded by ST3GAL2.
- CMP-N-acetylneuraminate + GD1a (homo sapiens) -> CMP + GT1aalpha (homo sapiens) + H+ in the Golgi apparatus. sialytransferase 7 ((alpha-N-acetylneuraminyl 2,3-betagalactosyl-1,3)-N-acetyl galactosaminide alpha-2,6-sialytransferase) F, encoded by ST6GALNAC6.
- CMP-N-acetylneuraminate + GD1a (homo sapiens) -> CMP + GT1a (homo sapiens) + H+ in the Golgi apparatus. Beta-galactoside alpha-2,3-sialyltransferase, encoded by ST8SIA5.
- CMP-N-acetylneuraminate + ganglioside GM3 (homo sapiens) -> CMP + GD3 (homo sapiens) + H+ in the Golgi apparatus. Beta-galactoside alpha-2,3-sialyltransferase, encoded by ST8SIA1.
- GD3 (homo sapiens) + UDP-N-acetyl-D-galactosamine -> GD2 (homo sapiens) + H+ + UDP in the Golgi apparatus. Beta-1,4 N-acetylgalactosaminyltransferase, encoded by B4GALNT1.
- GD2 (homo sapiens) + UDPgalactose -> GD1b (homo sapiens) + H+ + UDP in the Golgi apparatus. Beta-1,3-galactosyltransferase 4, encoded by B3GALT4.
- CMP-N-acetylneuraminate + GD1b (homo sapiens) -> CMP + GT1b (homo sapiens) + H+ in the Golgi apparatus. CMP-N-acetylneuraminate-beta-galactosamide-alpha-2,3-sialyltransferase, Golgi apparatus, encoded by ST3GAL2.
- CMP-N-acetylneuraminate + GT1b (homo sapiens) -> CMP + GQ1balpha (homo sapiens) + H+ in the Golgi apparatus. sialytransferase 7 ((alpha-N-acetylneuraminyl 2,3-betagalactosyl-1,3)-N-acetyl galactosaminide alpha-2,6-sialytransferase) F, encoded by ST6GALNAC6.
- CMP-N-acetylneuraminate + GT1b (homo sapiens) -> CMP + GQ1b (homo sapiens) + H+ in the Golgi apparatus. Beta-galactoside alpha-2,3-sialyltransferase, encoded by ST8SIA5.
- Acetyl-CoA + GD3 (homo sapiens) -> CoA + 9-O-Acetylated GD3 (homo sapiens) in the Golgi apparatus. Ganglioside O-acetylation, encoded by SLC33A1.
- CMP-N-acetylneuraminate + GD3 (homo sapiens) -> CMP + GT3 (homo sapiens) + H+ in the Golgi apparatus. Beta-galactoside alpha-2,3-sialyltransferase, encoded by ST8SIA5.
- GT3 (homo sapiens) + UDP-N-acetyl-D-galactosamine -> GT2 (homo sapiens) + H+ + UDP in the Golgi apparatus. Beta-1,4 N-acetylgalactosaminyltransferase, encoded by B4GALNT1.
- GT2 (homo sapiens) + UDPgalactose -> GT1c (homo sapiens) + H+ + UDP in the Golgi apparatus. Beta-1,3-galactosyltransferase 4, encoded by B3GALT4.
- CMP-N-acetylneuraminate + GT1c (homo sapiens) -> CMP + GQ1c (homo sapiens) + H+ in the Golgi apparatus. Alpha-N-acetylgalactosaminide alpha-2,6-sialyltransferase 2, encoded by ST6GALNAC2.
- CMP-N-acetylneuraminate + GQ1c (homo sapiens) -> CMP + GP1c (homo sapiens) + H+ in the Golgi apparatus. Alpha-N-acetylgalactosaminide alpha-2,6-sialyltransferase 2, encoded by ST6GALNAC2.
- CMP-N-acetylneuraminate + GQ1c (homo sapiens) -> CMP + GP1c alpha (homo sapiens) + H+ in the Golgi apparatus. Beta-galactoside alpha-2,3-sialyltransferase, encoded by ST8SIA5.
- Acetyl-CoA + GT3 (homo sapiens) -> CoA + 9-O-Acetylated GT3 (homo sapiens) in the Golgi apparatus. Ganglioside O-acetylation, encoded by SLC33A1.
- galactocerebroside (homo sapiens) + 3'-Phosphoadenylyl sulfate -> H+ + Adenosine 3',5'-bisphosphate + sulfatide galactocerebroside (homo sapiens) in the Golgi apparatus. Galactosylceramide sulfotransferase, encoded by GAL3ST1.
- Acetyl-CoA + GD3 (homo sapiens) -> CoA + 9-O-Acetylated GD3 (homo sapiens) in the cytosol. Ganglioside O-acetylation, encoded by SLC33A1.
- Acetyl-CoA + GT3 (homo sapiens) -> CoA + 9-O-Acetylated GT3 (homo sapiens) in the cytosol. Ganglioside O-acetylation, encoded by SLC33A1.
- glucocerebroside (homo sapiens) + H2O -> ceramide (homo sapiens) + D-Glucose in the cytosol. Glucosylceramidase, encoded by GBA1 or GBA1 or GBA1 or GBA1 or GBA1.
- ATP + ceramide (homo sapiens) -> ADP + Ceramide 1-phosphate + H+ in the cytosol. Ceramide kinase, encoded by CERK or CERK.
- ceramide (homo sapiens) + Phosphatidylcholine (homo sapiens) -> diacylglycerol (homo sapiens) + sphingomyelin (homo sapiens) in the cytosol. Sphingomyelin synthase (homo sapiens), encoded by SGMS1.
- H2O + sphingomyelin (homo sapiens) -> R total + sphingosylphosphorylcholine (homo sapiens) in the cytosol. sphingomyelin deacylase, no gene assigned.
- H2O + sphingosylphosphorylcholine (homo sapiens) -> Choline phosphate + H+ + Sphingosine in the cytosol. sphingomyelinase, no gene assigned.
- ATP + Sphingosine -> ADP + H+ + Sphingosine 1-phosphate in the cytosol. sphingosine kinase 2 (EC 2.7.1.91), encoded by SPHK2.
- Digalactosylceramide + H2O -> D-Galactose + galactocerebroside (homo sapiens) in the lysosome. galactosidase, alpha, encoded by GLA.
- galactosyl glucosyl ceramide + H2O -> D-Galactose + glucocerebroside (homo sapiens) in the lysosome. Beta-galactosidase, encoded by (CTSA and GLB1 and GALNS and NEU1) or (CTSA and GLB1).
- glucocerebroside (homo sapiens) + H2O -> ceramide (homo sapiens) + D-Glucose in the lysosome. Glucosylceramidase, encoded by GBA1 or GBA1 or GBA1 or GBA1 or GBA1.
- beta GalNAc globoside (homo sapiens) + H+ + UDP -> globoside (homo sapiens) + UDP-N-acetyl-D-galactosamine in the lysosome. N-acetylgalactosaminidase, beta-, no gene assigned.
- alpha GalNAc globoside (homo sapiens) + H+ + UDP -> globoside (homo sapiens) + UDP-N-acetyl-D-galactosamine in the lysosome. N-acetylgalactosaminidase, alpha-, encoded by NAGA.
- H2O + Sphinganine 1-phosphate -> Phosphate + Sphinganine in the endoplasmic reticulum. sphingoid base-phosphate phosphatase (sphinganine 1-phosphatase), endoplasmic reticulum (EC 3.1.3, 3.1.3.-, 3.1.3.4), encoded by SGPP1.
- H2O + Sphingosine 1-phosphate -> Phosphate + Sphingosine in the endoplasmic reticulum. sphingoid base-phosphate phosphatase (sphinganine 1-phosphatase), endoplasmic reticulum (EC 3.1.3.4), encoded by SGPP1.
- H+ + Palmitoyl-CoA (n-C16:0CoA) + L-Serine -> 3-Dehydrosphinganine + CO2 + CoA in the cytosol. serine C-palmitoyltransferase (EC 2.3.1.50), encoded by SPTLC1 and SPTLC2.
- 3-Dehydrosphinganine + H+ + NADPH -> NADP+ + Sphinganine in the cytosol. 3-Dehydrosphinganine reductase (EC 1.1.1.102), encoded by KDSR.
- R total Coenzyme A + Sphinganine -> CoA + dihydroceramide (homo sapiens) + H+ in the cytosol. dihydrosphingosine N-acyltransferase, no gene assigned.
- dihydroceramide (homo sapiens) + NADP+ -> ceramide (homo sapiens) + H+ + NADPH in the cytosol. dihydroceramide desaturase, encoded by DEGS1 or DEGS1.
- dihydroceramide (homo sapiens) + FAD -> ceramide (homo sapiens) + FADH2 in the cytosol. dihydroceramide desaturase, encoded by DEGS1 or DEGS1.
- ATP + Sphinganine -> ADP + H+ + Sphinganine 1-phosphate in the cytosol. sphingolipid long chain base kinase (sphinganine) (EC 2.7.1.91), encoded by SPHK2.
- Sphinganine 1-phosphate -> Ethanolamine phosphate + Hexadecanal in the endoplasmic reticulum. Sphingosine-1-phosphate lyase 1 (EC 4.1.2.27), encoded by SGPL1.
- H2O + Sphingosine 1-phosphate -> Ethanolamine phosphate + H+ + Hexadecanoate (n-C16:0) in the endoplasmic reticulum. Sphingosine-1-phosphate lyase, encoded by SGPL1.
- H2O + sphingomyelin (homo sapiens) -> Choline phosphate + ceramide (homo sapiens) + H+ in the Golgi apparatus. sphingomyelin phosphodiesterase 3, neutral membrane (neutral sphingomyelinase II), encoded by SMPD3 or SMPD3.
- H2O + sphingomyelin (homo sapiens) -> Choline phosphate + ceramide (homo sapiens) + H+ in the lysosome. sphingomyelin phosphodiesterase 3, neutral membrane (neutral sphingomyelinase II), encoded by SMPD3 or SMPD3.
- ceramide (homo sapiens) + UDPglucose -> glucocerebroside (homo sapiens) + H+ + UDP in the endoplasmic reticulum. Ceramide glucosyltransferase, encoded by UGCG.

Genes: KDSR, A4GALT, ARSA, ASAH1, B3GALNT1, B3GALT4, B3GALT5, B3GNT3, CERK, DEGS1, FUT1, GAL3ST1, GALC, B4GALNT1, SLC33A1, GBA1, GBGT1, GLA, CTSA, GLB1, GALNS, NEU1, NAGA, SGPP1, SPTLC1, SPTLC2, SGPL1, ST3GAL2, ST3GAL5, SPHK2, SMPD3, SGMS1, ST6GALNAC2, ST6GALNAC3, ST6GALNAC6, ST6GALNAC5, ST8SIA1, ST8SIA5, UGCG